One subsystem of KBase model GCF_000242895.2, a genome-scale metabolic model of Bacillus sp. 1NLA3E: 4 reactions and 13 genes.
The model file names no subsystems; reactions are grouped by the subsystem or pathway that their identifiers have in BiGG, VMH, KEGG or MetaCyc, so a group may be only a fragment of its pathway.

1. glycerol:NAD+ 2-oxidoreductase, EC 1.1.1.6
   NAD + Glycerol ⇌ NADH + H+ + Glycerone  (cytosol)
   Genes: B1NLA3E_RS12305
   KEGG R01034

2. ATP:glycerol 3-phosphotransferase, EC 2.7.1.30
   ATP + Glycerol ⇌ ADP + H+ + Glycerol-3-phosphate  (cytosol)
   Genes: B1NLA3E_RS12460 and B1NLA3E_RS12355
   KEGG R00847

3. Glycerol:NAD+ oxidoreductase, EC 1.1.1.-, 1.1.1.1, 1.1.1.21
   NAD + Glycerol ⇌ NADH + H+ + D-Glyceraldehyde  (cytosol)
   Genes: B1NLA3E_RS04510 and B1NLA3E_RS10640 and B1NLA3E_RS12435 and B1NLA3E_RS07730 and B1NLA3E_RS10380 and B1NLA3E_RS13860 and B1NLA3E_RS10625 and B1NLA3E_RS07570
   KEGG R01036

4. D-Glyceraldehyde:NAD+ oxidoreductase, EC 1.2.1.3
   H2O + NAD + D-Glyceraldehyde → NADH + 2 H+ + Glycerate  (cytosol)
   Genes: B1NLA3E_RS14620 and B1NLA3E_RS08910
   KEGG R01752

Subsystem: Glycerolipid metabolism